Arginine and proline metabolism in Staphylococcus aureus subsp aureus 21269
Subsystem of AGORA2 Staphylococcus aureus subsp aureus 21269, a genome-scale metabolic model of Staphylococcus aureus subsp aureus 21269, version 2.01. It holds 24 reactions and 24 genes.

reaction | equation | compartment | EC | gene rule | PMID
5DOAN: 5-deoxyadenosine nuclosidase | 5-Deoxyadenosine + H2O → 5-deoxyribose + Adenine | cytosol | - | - | -
ACOTA: acetylornithine transaminase | N(2)-acetyl-L-ornithine + 2-Oxoglutarate ⇌ 2-acetamido-5-oxopentanoate + L-glutamate | cytosol | 2.6.1.11 | 904749.3.2263_7.peg | -
ORNTAC: ornithine transacetylase | N(2)-acetyl-L-ornithine + L-glutamate ⇌ N-acetyl-L-glutamate(2-) + Ornithine | cytosol | 2.3.1.35 | 904749.3.682_17.peg | -
ACGK: acetylglutamate kinase | N-acetyl-L-glutamate(2-) + ATP → N-acetyl-L-gamma-glutamyl phosphate(3-) + ADP | cytosol | 2.7.2.8 | 904749.3.2264_19_1.peg | -
ORNTA: ornithine transaminase | 2-Oxoglutarate + Ornithine → L-Glutamate 5-semialdehyde + L-glutamate | cytosol | 2.6.1.13 | SA21269_RS15645 | -
ADMDC: Adenosylmethionine Decarboxylase | S-Adenosyl-L-methionine + H+ → S-Adenosylmethioninamine + CO2 | cytosol | 4.1.1.50 | - | -
ALPHNH: allophanate hydrolase | Allophanate + H2O + 3 H+ → 2 CO2 + 2 Ammonium | cytosol | 3.5.1.54 | (SA21269_RS17110 or SA21269_RS12980) and (SA21269_RS12975 or SA21269_RS17105) | -
AMID: amidase | 4-Guanidinobutanamide + H2O → 4-Guanidinobutanoate + Ammonium | cytosol | 3.5.1.4 | SA21269_RS07380 | -
AMID2: amidase | H2O + 2-Phenylacetamide → Ammonium + phenylacetate | cytosol | 3.5.1.4 | SA21269_RS07380 | -
AMID4: amidase | Acetamide + H2O → Acetate + Ammonium | cytosol | 3.5.1.4 | SA21269_RS07380 | -
AMID5: amidase | Acrylamide + H2O → acrylate + Ammonium | cytosol | 3.5.1.4 | SA21269_RS07380 | -
ARGDA: Arginine deiminase | L-arginine + H2O → L-citrulline + Ammonium | cytosol | 3.5.3.6 | SA21269_RS17215 | -
ARGDC: arginine decarboxylase | L-arginine + H+ → agmatinium(2+) + CO2 | cytosol | 4.1.1.19 | SA21269_RS08815 | -
AGMT: agmatinase | agmatinium(2+) + H2O → Putrescine + Urea | cytosol | 3.5.3.11 | - | -
UREA: urease | H2O + 2 H+ + Urea → CO2 + 2 Ammonium | cytosol | 3.5.1.5 | (SA21269_RS08220 and SA21269_RS08225 and SA21269_RS08230) or (SA21269_RS08235 and SA21269_RS08240 and SA21269_RS08245 and SA21269_RS08250) | -
CBMKr: Carbamate kinase | ATP + CO2 + Ammonium ⇌ ADP + Carbamoyl phosphate + 2 H+ | cytosol | 2.7.2.2 | SA21269_RS10310 | -
EHGLAT: L-Erythro-4-Hydroxyglutamate:2-Oxoglutarate Aminotransferase | 2-Oxoglutarate + erythro-4-hydroxy-L-glutamate(1-) → 4-hydroxy-2-oxoglutarate(2-) + L-glutamate | cytosol | 2.6.1.1 | SA21269_RS09875 | -
MTAN: methylthioadenosine nucleosidase | 5-Methylthioadenosine + H2O → 5-Methylthio-D-ribose + Adenine | cytosol | 3.2.2.16 | SA21269_RS17060 and SA21269_RS17060 | -
NOS1: Nitric Oxide Synthase (Intermediate Forming) | L-arginine + H+ + NADPH + O2 → H2O + NADP+ + N-(omega)-Hydroxyarginine | cytosol | 1.14.13.39 | SA21269_RS09755 | -
NWHARGOX: N-(omega)-Hydroxyarginine,NADPH:oxygen oxidoreductase (nitric-oxide-forming) | NADPH + 2 N-(omega)-Hydroxyarginine + 2 O2 → 2 L-citrulline + 2 H2O + H+ + NADP+ + 2 Nitric oxide | cytosol | 1.14.13.165 | SA21269_RS09755 | -
P5CRyr: L-ProlineNADP+ 5-oxidoreductase | NADP+ + L-proline ⇌ 1-Pyrroline-5-carboxylate + 2 H+ + NADPH | cytosol | 1.5.1.2 | SA21269_RS16585 | -
PRO1x: L-ProlineNAD+ 5-Oxidoreductase | NAD+ + L-proline → 1-Pyrroline-5-carboxylate + 2 H+ + NADH | cytosol | 1.5.1.2, 1.5.99.8 | SA21269_RS16585 | -
PROD2: Proline Dehydrogenase | FAD + L-proline → 1-Pyrroline-5-carboxylate + FADH2 + H+ | cytosol | 1.5.-.-, 1.5.99.8 | SA21269_RS09200 | -
PROD3: Proline dehydrogenase (trans-4-Hydroxy-L-proline) | trans-4-hydroxy-L-proline + FAD ⇌ L-1-Pyrroline-3-hydroxy-5-carboxylate + FADH2 + H+ | cytosol | 1.5.99.8 | SA21269_RS09200 | -

Genes: 904749.3.2264_19_1.peg, 904749.3.2263_7.peg, SA21269_RS17110, SA21269_RS12980, SA21269_RS12975, SA21269_RS17105, SA21269_RS07380, SA21269_RS17215, SA21269_RS08815, SA21269_RS10310, SA21269_RS09875, SA21269_RS17060, SA21269_RS09755, SA21269_RS15645, 904749.3.682_17.peg, SA21269_RS16585, SA21269_RS09200, SA21269_RS08220, SA21269_RS08225, SA21269_RS08230, SA21269_RS08235, SA21269_RS08240, SA21269_RS08245, SA21269_RS08250